Reactions with no subsystem in an organism or community that the file does not name (part 1 of 2)
Subsystem of Rectum.out.p_ctg.gfa.seq.fa.len.circular.fa.058 (ParkinsonLab/ChickenGIT_modeling), a genome-scale metabolic model of an organism or community that the file does not name. It holds 314 reactions and 14 genes.

1. ATP phosphohydrolase (taurine-importing) (rxn05172_c0), EC 3.6.3.36, 3.A.1.17.-
   H2O [cytosol] + ATP [cytosol] + Taurine [extracellular space] => Phosphate [cytosol] + H+ [cytosol] + ADP [cytosol] + Taurine [cytosol]
   Genes: Rectum_out_p_ctg_gfa_seq_fa_len_circular_607479_610850
   MetaNetX MNXR104732

2. iron (II) transport via ABC system (rxn05555_c0)
   H2O [cytosol] + ATP [cytosol] + Fe2+ [extracellular space] => Phosphate [cytosol] + H+ [cytosol] + ADP [cytosol] + Fe2+ [cytosol]
   Genes: Rectum_out_p_ctg_gfa_seq_fa_len_circular_609114_610868 or Rectum_out_p_ctg_gfa_seq_fa_len_circular_659546_660991 or Rectum_out_p_ctg_gfa_seq_fa_len_circular_705339_707543

3. Bacterial Gram-positive biomass reaction (bio1)
   36.5027 H2O + 41.3099 ATP + 0.131708 L-Methionine + 0.0051655 S-Adenosyl-L-methionine + 0.0051655 NAD + 0.0051655 CoA + 0.302882 L-Glutamine + 0.302882 L-Glutamate + 0.0051655 NADP + 0.310489 L-Alanine + 0.475006 Glycine + 0.065235 GTP + 0.172124 L-Aspartate + 0.172124 L-Asparagine + 0.224427 L-Arginine + 0.0434227 UTP + 0.0401912 CTP + 0.0051655 Tetrahydrofolate + 0.0051655 10-Formyltetrahydrofolate + 0.0142772 dATP + 0.216819 L-Threonine + 0.0277901 dGTP + 0.37563 L-Lysine + 0.00189232 Bactoprenyl diphosphate + 0.00729445 Mn2+ + 0.00729445 Zn2+ + 0.00729445 Co2+ + 0.00729445 fe3 + 0.0051655 ACP + 0.00729445 Ca2+ + 0.00729445 Cu2+ + 0.00729445 Fe2+ + 0.128855 L-Tyrosine + 0.0660919 L-Cysteine + 0.0950963 L-Histidine + 0.313818 L-Isoleucine + 0.403208 L-Leucine + 0.204457 L-Phenylalanine + 0.186864 L-Proline + 0.25153 L-Serine + 0.063239 L-Tryptophan + 0.357086 L-Valine + 0.00729445 K+ + 0.00729445 Mg + 0.0277901 dCTP + 0.0142772 TTP + 0.00729445 Sulfate + 0.00729445 Cl- + 0.0051655 GSH + 0.0051655 FAD + 0.0051655 TPP + 0.0051655 Putrescine + 0.0051655 Spermidine + 0.0051655 5-Methyltetrahydrofolate + 0.0051655 Pyridoxal phosphate + 0.0051655 Riboflavin + 0.0051655 Heme + 0.0051655 Calomide + 0.0051655 Siroheme + 0.00868943 Phosphatidylglycerol dioctadecanoyl + 0.00868943 Stearoylcardiolipin (B. subtilis) + 0.00868943 Diisoheptadecanoylphosphatidylglycerol + 0.00868943 Isoheptadecanoylcardiolipin (B. subtilis) + 0.00868943 Dianteisoheptadecanoylphosphatidylglycerol + 0.00868943 Anteisoheptadecanoylcardiolipin (B. subtilis) + 0.00868943 phosphatidylethanolamine dioctadecanoyl + 0.00868943 Dianteisoheptadecanoylphosphatidylethanolamine + 0.00868943 Diisoheptadecanoylphosphatidylethanolamine + 0.00189232 tcam + 0.00189232 Peptidoglycan polymer (n subunits) + 0.00189232 glycerol teichoic acid (n=45), linked, unsubstituted + 0.00189232 glycerol teichoic acid (n=45), linked, D-ala substituted + 0.00189232 glycerol teichoic acid (n=45), linked, glucose substituted + 0.00189232 Stearoyllipoteichoic acid (n=24), linked, unsubstituted + 0.00189232 Isoheptadecanoyllipoteichoic acid (n=24), linked, unsubstituted + 0.00189232 Anteisoheptadecanoyllipoteichoic acid (n=24), linked, unsubstituted + 0.00189232 Stearoyllipoteichoic acid (n=24), linked, glucose substituted + 0.00189232 Isoheptadecanoyllipoteichoic acid (n=24), linked, glucose substituted + 0.00189232 Anteisoheptadecanoyllipoteichoic acid (n=24), linked, glucose substituted + 0.00189232 Stearoyllipoteichoic acid (n=24), linked, N-acetyl-D-glucosamine + 0.00189232 Isoheptadecanoyllipoteichoic acid (n=24), linked, N-acetyl-D-glucosamine + 0.00189232 Anteisoheptadecanoyllipoteichoic acid (n=24), linked, N-acetyl-D-glucosamine + 0.00189232 Stearoyllipoteichoic acid (n=24), linked, D-alanine substituted + 0.00189232 Isoheptadecanoyllipoteichoic acid (n=24), linked, D-alanine substituted + 0.00189232 Anteisoheptadecanoyllipoteichoic acid (n=24), linked, D-alanine substituted => 0.285899 PPi + 41.2497 Phosphate + 41.257 H+ + 41.257 ADP + 0.0051655 apo-ACP + 0.0051655 Dimethylbenzimidazole + 0.0051655 Cobinamide + 0.00756929 Peptidoglycan polymer (n-1 subunits) + Biomass  (cytosol)

4. Nicotinate-nucleotide:dimethylbenzimidazole phospho-D-ribosyltransferase (rxn02897_c0), EC 2.4.2.21
   Dimethylbenzimidazole + Nicotinate ribonucleotide <=> H+ + Niacin + alpha-Ribazole 5'-phosphate  (cytosol)
   KEGG R04148; MetaNetX MNXR101979

5. Nicotinate D-ribonucleotide:diphosphate phosphoribosyltransferase (rxn01265_c0), EC 2.4.2.11
   PRPP + Niacin => PPi + Nicotinate ribonucleotide  (cytosol)

6. ATP:nicotinamide-nucleotide adenylyltransferase (rxn02155_c0), EC 2.7.7.1
   ATP + Nicotinate ribonucleotide <=> PPi + Deamido-NAD  (cytosol)
   KEGG R03005; MetaNetX MNXR101978

7. deamido-NAD+:ammonia ligase (AMP-forming) (rxn00138_c0), EC 6.3.1.5
   ATP + NH3 + Deamido-NAD => PPi + 2 H+ + AMP + NAD  (cytosol)
   KEGG R00189; MetaNetX MNXR101897

8. alpha-ribazole 5-phosphate phosphatase (rxn03150_c0), EC 3.1.3.73
   H2O + alpha-Ribazole 5'-phosphate => Phosphate + alpha-Ribazole  (cytosol)
   KEGG R04594; MetaNetX MNXR104116

9. Adenosylcobalamin 5'-phosphate synthase (rxn03538_c0), EC 2.7.8.26
   alpha-Ribazole + Adenosylcobinamide-GDP <=> H+ + GMP + Calomide  (cytosol)
   KEGG R05223; MetaNetX MNXR95469

10. ATP:GMP phosphotransferase (rxn00239_c0), EC 2.7.4.8
   H+ + ATP + GMP <=> ADP + GDP  (cytosol)
   KEGG R00332; MetaNetX MNXR100144

11. ATP:cobinamide Cobeta-adenosyltransferase (rxn05029_c0), EC 2.5.1.17
   ATP + Cobinamide <=> Triphosphate + Adenosyl cobinamide  (cytosol)

12. Adenosyl cobinamide kinase (rxn03536_c0), EC 2.7.1.156
   ATP + Adenosyl cobinamide => H+ + ADP + Adenosyl cobinamide phosphate  (cytosol)
   KEGG R05221; MetaNetX MNXR95465

13. Adenosyl cobinamide phosphate guanyltransferase (rxn03537_c0), EC 2.7.7.62
   GTP + Adenosyl cobinamide phosphate <=> PPi + Adenosylcobinamide-GDP  (cytosol)
   KEGG R05222; MetaNetX MNXR95216

14. CoA:apo-[acyl-carrier-protein] pantetheinephosphotransferase (rxn06023_c0), EC 2.7.8.7
   CoA + apo-ACP <=> H+ + ACP + Adenosine 3-5-bisphosphate  (cytosol)

15. Adenosine 3',5'-bisphosphate 3'-phosphohydrolase (rxn00137_c0), EC 3.1.3.7
   H2O + Adenosine 3-5-bisphosphate => Phosphate + AMP  (cytosol)
   KEGG R00188; MetaNetX MNXR96321

16. fatty-acyl-ACP synthase (n-C18:0ACP), mitochondrial (rxn09428_c0)
   3 H+ + 2 NADPH + Malonyl-acyl-carrierprotein- + Palmitoyl-ACP <=> H2O + 2 NADP + CO2 + ACP + Octadecanoyl-ACP  (cytosol)

17. 3-Hydroxyacyl ACP:CoA Transacylase (rxn12758_c0)
   CoA + (R)-3-Hydroxyoctanoyl-[acyl-carrier protein] <=> ACP + (R)-Hydroxyoctanoyl-CoA  (cytosol)

18. 1-octadecanoyl-sn-glycerol 3-phosphate O-acyltransferase (n-C18:0) (rxn08088_c0), EC 2.3.1.51
   H+ + Octadecanoyl-ACP + 1-octadecanoyl-sn-glycerol 3-phosphate => ACP + 1,2-dioctadecanoyl-sn-glycerol 3-phosphate  (cytosol)

19. CDP-diacylglycerol synthetase (n-C18:0) (rxn08311_c0), EC 2.7.7.41
   CTP + 1,2-dioctadecanoyl-sn-glycerol 3-phosphate => PPi + H+ + CDP-1,2-dioctadecanoylglycerol  (cytosol)

20. Phosphatidylglycerol synthase (n-C18:0) (rxn09113_c0), EC 2.7.8.5
   Glycerol-3-phosphate + CDP-1,2-dioctadecanoylglycerol => CMP + Phosphatidylglycerophosphate dioctadecanoyl  (cytosol)

21. phosphatidylglycerol phosphate phosphatase (n-C18:0) (rxn09106_c0), EC 3.1.3.27
   H2O + Phosphatidylglycerophosphate dioctadecanoyl => Phosphate + H+ + Phosphatidylglycerol dioctadecanoyl  (cytosol)

22. stearoyl-cardiolipin synthase (rxn10336_c0)
   2 Phosphatidylglycerol dioctadecanoyl <=> Glycerol + Stearoylcardiolipin (B. subtilis)  (cytosol)

23. glycerol:NAD+ 2-oxidoreductase (rxn00762_c0), EC 1.1.1.6
   NAD + Glycerol <=> H+ + NADH + Glycerone  (cytosol)
   KEGG R01034; MetaNetX MNXR100326

24. fructose 6-phosphate aldolase (rxn08429_c0)
   D-fructose-6-phosphate <=> Glyceraldehyde3-phosphate + Glycerone  (cytosol)

25. D-Fructose 6-phosphate:D-glyceraldehyde-3-phosphate glycolaldehyde transferase (rxn00785_c0), EC 2.2.1.1
   D-fructose-6-phosphate + Glyceraldehyde3-phosphate <=> D-Erythrose4-phosphate + D-Xylulose5-phosphate  (cytosol)
   KEGG R01067; MetaNetX MNXR106812

26. D-Ribulose-5-phosphate 3-epimerase (rxn01116_c0), EC 5.1.3.1
   D-Ribulose5-phosphate <=> D-Xylulose5-phosphate  (cytosol)
   KEGG R01529; MetaNetX MNXR104083

27. Sedoheptulose-7-phosphate:D-glyceraldehyde-3-phosphate glycolaldehyde transferase (rxn15228_c0), EC 2.2.1.1
   Glyceraldehyde3-phosphate + Sedoheptulose7-phosphate <=> alpha-D-Ribose 5-phosphate + D-Xylulose5-phosphate  (cytosol)

28. Ribose-5-phosphate:ammonia ligase (ADP-forming) (rxn15112_c0), EC 6.3.4.7
   ATP + NH3 + alpha-D-Ribose 5-phosphate => Phosphate + H+ + ADP + 5-Phosphoribosylamine  (cytosol)

29. 5-Phospho-D-ribosylamine:glycine ligase (ADP-forming) (rxn02895_c0), EC 6.3.4.13
   ATP + Glycine + 5-Phosphoribosylamine => Phosphate + H+ + ADP + GAR  (cytosol)
   KEGG R04144; MetaNetX MNXR103139

30. 10-Formyltetrahydrofolate:5'-phosphoribosylglycinamide formyltransferase (rxn03004_c0), EC 2.1.2.2
   10-Formyltetrahydrofolate + GAR <=> H+ + Tetrahydrofolate + N-Formyl-GAR  (cytosol)
   KEGG R04325; MetaNetX MNXR99623

31. 5,6,7,8-Tetrahydrofolate:NAD+ oxidoreductase (rxn00684_c0), EC 1.5.1.3, 1.5.1.4
   NAD + Tetrahydrofolate <=> H+ + NADH + Dihydrofolate  (cytosol)
   KEGG R00936; MetaNetX MNXR97402

32. 5,10-Methylenetetrahydrofolate:3-methyl-2-oxobutanoate hydroxymethyltransferase (rxn00912_c0), EC 2.1.2.11
   H2O + 5-10-Methylenetetrahydrofolate + 3-Methyl-2-oxobutanoate <=> Tetrahydrofolate + 2-Dehydropantoate  (cytosol)
   KEGG R01226; MetaNetX MNXR101702

33. 10-Formyltetrahydrofolate:5'-phosphoribosyl-5-amino-4-imidazolecarboxamide formyltransferase (rxn03137_c0), EC 2.1.2.3
   10-Formyltetrahydrofolate + AICAR <=> Tetrahydrofolate + FAICAR  (cytosol)
   KEGG R04560; MetaNetX MNXR95639

34. IMP 1,2-hydrolase (decyclizing) (rxn00832_c0), EC 2.1.2.3, 3.5.4.10
   H2O + IMP <=> FAICAR  (cytosol)
   KEGG R01127; MetaNetX MNXR100783

35. (R)-Pantoate:NADP+ 2-oxidoreductase (rxn01790_c0), EC 1.1.1.169
   NADP + Pantoate <=> H+ + NADPH + 2-Dehydropantoate  (cytosol)
   KEGG R02472; MetaNetX MNXR97779

36. 5'-Phosphoribosylformylglycinamide:L-glutamine amido-ligase (ADP-forming) (rxn03084_c0), EC 6.3.5.3
   H2O + ATP + L-Glutamine + N-Formyl-GAR => Phosphate + H+ + ADP + L-Glutamate + 5'-Phosphoribosylformylglycinamidine  (cytosol)
   MetaNetX MNXR108904

37. glutamate racemase (rxn00193_c0), EC 5.1.1.3
   L-Glutamate <=> D-Glutamate  (cytosol)
   KEGG R00260; MetaNetX MNXR100288

38. L-Glutamate:L-cysteine gamma-ligase (ADP-forming) (rxn00646_c0), EC 6.3.2.2
   ATP + L-Glutamate + L-Cysteine => Phosphate + H+ + ADP + gamma-Glutamylcysteine  (cytosol)
   KEGG R00894; MetaNetX MNXR100074

39. gamma-L-Glutamyl-L-cysteine:glycine ligase (ADP-forming) (rxn00351_c0), EC 6.3.2.3
   ATP + Glycine + gamma-Glutamylcysteine => Phosphate + H+ + ADP + GSH  (cytosol)
   KEGG R00497; MetaNetX MNXR100450

40. beta-alanine:2-oxoglutarate aminotransferase (rxn00657_c0), EC 2.6.1.19, 2.6.1.55
   2-Oxoglutarate + beta-Alanine <=> L-Glutamate + 3-Oxopropanoate  (cytosol)
   KEGG R00908; MetaNetX MNXR95862

41. 7,8-dihydropteroate:L-glutamate ligase (ADP-forming) (rxn01603_c0), EC 6.3.2.12
   ATP + L-Glutamate + Dihydropteroate => Phosphate + H+ + ADP + Dihydrofolate  (cytosol)
   MetaNetX MNXR97403

42. L-Alanine:3-oxopropanoate aminotransferase (rxn00656_c0), EC 2.6.1.18
   L-Alanine + 3-Oxopropanoate <=> Pyruvate + beta-Alanine  (cytosol)
   KEGG R00907; MetaNetX MNXR95865

43. pyruvate reversible transport via proton symport (rxn05469_c0)
   H+ [extracellular space] + Pyruvate [extracellular space] <=> H+ [cytosol] + Pyruvate [cytosol]

44. Pantothenate amidohydrolase (rxn01792_c0), EC 3.5.1.22
   H2O + PAN <=> beta-Alanine + Pantoate  (cytosol)
   KEGG R02474; MetaNetX MNXR107532

45. pantothenate mitochondrial transport (rxn09728_c0)
   Pantoate [cytosol] <=> Pantoate [extracellular space]

46. 2-(Formamido)-N1-(5-phosphoribosyl)acetamidine cyclo-ligase (ADP-forming) (rxn02937_c0), EC 6.3.3.1
   ATP + 5'-Phosphoribosylformylglycinamidine => Phosphate + H+ + ADP + AIR  (cytosol)
   MetaNetX MNXR108734

47. phosphoribosylaminoimidazole carboxylase (ATP-dependent) (rxn10053_c0)
   H2O + ATP + CO2 + AIR => Phosphate + 2 H+ + ADP + 5'-Phosphoribosyl-4-carboxy-5-aminoimidazole  (cytosol)

48. 1-(5-Phosphoribosyl)-5-amino-4-carboxyimidazole:L-aspartate ligase (ADP-forming) (rxn03147_c0), EC 6.3.2.6
   ATP + L-Aspartate + 5'-Phosphoribosyl-4-carboxy-5-aminoimidazole => Phosphate + H+ + ADP + SAICAR  (cytosol)
   MetaNetX MNXR103158

49. 1-(5'-Phosphoribosyl)-5-amino-4-(N-succinocarboxamide)-imidazole AMP-lyase (rxn03136_c0), EC 4.3.2.2
   SAICAR <=> H+ + Fumarate + AICAR  (cytosol)
   MetaNetX MNXR95494

50. (S)-malate hydro-lyase (fumarate-forming) (rxn00799_c0), EC 4.2.1.2
   L-Malate <=> H2O + Fumarate  (cytosol)
   KEGG R01082; MetaNetX MNXR99705

51. N6-(1,2-dicarboxyethyl)AMP AMP-lyase (fumarate-forming) (rxn00800_c0), EC 4.3.2.2
   Adenylosuccinate <=> AMP + Fumarate  (cytosol)
   KEGG R01083; MetaNetX MNXR95493

52. protoporphyrinogen oxidase (anaerobic) (rxn09180_c0), EC 1.3.3.4
   3 Fumarate + ProtoporphyrinogenIX => 3 Succinate + Protoporphyrin  (cytosol)

53. Succinate:CoA ligase (ADP-forming) (rxn00285_c0), EC 6.2.1.5
   ATP + CoA + Succinate <=> Phosphate + ADP + Succinyl-CoA  (cytosol)
   KEGG R00405; MetaNetX MNXR104635

54. Succinyl-CoA:glycine C-succinyl-transferase(decarboxylating) (rxn00599_c0), EC 2.3.1.37
   H+ + Glycine + Succinyl-CoA => CoA + CO2 + 5-Aminolevulinate  (cytosol)
   KEGG R00830; MetaNetX MNXR95695

55. 5-aminolevulinate hydro-lyase (adding 5-aminolevulinate and cyclizing; porphobilinogen-forming) (rxn00029_c0), EC 4.2.1.24
   2 5-Aminolevulinate => 2 H2O + H+ + Porphobilinogen  (cytosol)
   KEGG R00036; MetaNetX MNXR103095

56. porphobilinogen:(4-[2-carboxyethyl]-3-[carboxymethyl]pyrrol-2-yl)methyltransferase (hydrolysing) (rxn00060_c0), EC 2.5.1.61, 4.3.1.8
   H2O + 4 Porphobilinogen => 4 NH3 + Hydroxymethylbilane  (cytosol)
   KEGG R00084; MetaNetX MNXR100658

57. Hydroxymethylbilane hydro-lyase(cyclizing) (rxn02264_c0), EC 4.2.1.75
   Hydroxymethylbilane <=> H2O + UroporphyrinogenIII  (cytosol)
   KEGG R03165; MetaNetX MNXR105139

58. S-Adenosyl-L-methionine:uroporphyrin-III C-methyltransferase (rxn02287_c0), EC 2.1.1.107
   2 S-Adenosyl-L-methionine + UroporphyrinogenIII <=> H+ + 2 S-Adenosyl-homocysteine + Precorrin 2  (cytosol)
   KEGG R03194; MetaNetX MNXR105137

59. S-Adenosyl-L-homocysteine hydrolase (rxn00141_c0), EC 3.3.1.1
   H2O + S-Adenosyl-homocysteine <=> Adenosine + Homocysteine  (cytosol)
   KEGG R00192; MetaNetX MNXR95492

60. L-homocysteine hydrogen-sulfide-lyase (deaminating; 2-oxobutanoate-forming) (rxn00949_c0), EC 4.4.1.2
   H2O + Homocysteine => H+ + NH3 + 2-Oxobutyrate + H2S  (cytosol)
   KEGG R01283; MetaNetX MNXR106902

61. h2s transport (periplasm) (rxn08689_c0)
   H+ [cytosol] + H2S [cytosol] <=> H+ [extracellular space] + H2S [extracellular space]
   MetaNetX MNXR100494

62. ATP:adenosine 5'-phosphotransferase (rxn00134_c0), EC 2.7.1.20, 2.7.1.74
   ATP + Adenosine => H+ + ADP + AMP  (cytosol)
   KEGG R00185; MetaNetX MNXR95456

63. S-Adenosyl-L-methionine:uroporphyrin-III C-methyltransferase (rxn02774_c0), EC 1.3.1.76
   NAD + Precorrin 2 => 2 H+ + NADH + Sirohydrochlorin  (cytosol)
   KEGG R03947; MetaNetX MNXR104373

64. sirohydrochlorin ferrochelatase (rxn12221_c0)
   Fe2+ + Sirohydrochlorin <=> 2 H+ + Siroheme  (cytosol)

65. Uroporphyrinogen-III carboxy-lyase (rxn02288_c0), EC 4.1.1.37
   4 H+ + UroporphyrinogenIII => 4 CO2 + CoproporphyrinogenIII  (cytosol)
   KEGG R03197; MetaNetX MNXR105140

66. coproporphyrinogen-III:S-adenosyl-L-methionine oxidoreductase(decarboxylating) (rxn04704_c0), EC 1.3.98.3
   2 S-Adenosyl-L-methionine + CoproporphyrinogenIII => 2 L-Methionine + 2 CO2 + ProtoporphyrinogenIX + 2 5'-Deoxyadenosine  (cytosol)
   KEGG R06895; MetaNetX MNXR96881

67. L-methionine reversible transport via proton symport (rxn09672_c0)
   H+ [extracellular space] + L-Methionine [extracellular space] <=> H+ [cytosol] + L-Methionine [cytosol]

68. 5-deoxyadenosine phosphorylase (rxn39250_c0), EC 2.4.2.28
   Phosphate + 5'-Deoxyadenosine => Adenine + 5-Deoxyribose-1-phosphate  (cytosol)

69. Deoxyadenosine:orthophosphate ribosyltransferase (rxn01859_c0), EC 2.4.2.1
   Phosphate + Deoxyadenosine <=> Adenine + deoxyribose-1-phosphate  (cytosol)
   KEGG R02557; MetaNetX MNXR103344

70. Methylthioadenosine methylthioribohydrolase (rxn01021_c0), EC 3.2.2.9, 3.2.2.16
   H2O + 5-Methylthioadenosine <=> Adenine + 5-Methylthio-D-ribose  (cytosol)
   KEGG R01401; MetaNetX MNXR101744

71. 5-Methylthio-D-ribose transport in/out via proton symport (rxn05481_c0)
   H+ [extracellular space] + 5-Methylthio-D-ribose [extracellular space] <=> H+ [cytosol] + 5-Methylthio-D-ribose [cytosol]

72. S-methyl-5-thioribose-1-phosphate isomerase (rxn39251_c0)
   5-Deoxyribose-1-phosphate <=> 5-deoxy-D-ribulose-1-phosphate-c0  (cytosol)

73. 5-deoxyribulose-1-phosphate aldolase (rxn39252_c0)
   5-deoxy-D-ribulose-1-phosphate-c0 <=> Acetaldehyde + Glycerone-phosphate  (cytosol)

74. acetaldehyde transport via diffusion (extracellular to periplasm) (rxn08032_c0)
   Acetaldehyde [cytosol] <=> Acetaldehyde [extracellular space]

75. rxn01024 (rxn01024_c0), EC 2.7.1.59, 4.2.1.66, 5.1.3.8
   Acetaldehyde + NH3 + HCN <=> H2O + H+ + alpha-Aminopropiononitrile  (cytosol)
   KEGG R01410; MetaNetX MNXR106976

76. alpha-Aminopropiononitrile aminohydrolase (rxn09519_c0), EC 3.5.5.1
   2 H2O + H+ + alpha-Aminopropiononitrile <=> NH3 + L-Alanine  (cytosol)
   KEGG R03542; MetaNetX MNXR102071

77. glycerone phosphate:iminosuccinate alkyltransferase (cyclizing) (rxn02988_c0), EC 2.5.1.72
   Glycerone-phosphate + Iminoaspartate => 2 H2O + Phosphate + Quinolinate  (cytosol)
   KEGG R04292; MetaNetX MNXR103400

78. Nicotinate-nucleotide:pyrophosphate phosphoribosyltransferase (carboxylating) (rxn02402_c0), EC 2.4.2.19
   H+ + PRPP + Quinolinate => PPi + CO2 + Nicotinate ribonucleotide  (cytosol)
   KEGG R03348; MetaNetX MNXR101980

79. Transport of succinate, extracellular (rxn05654_c0), EC 2.A.56.-.-
   2 H+ [extracellular space] + Succinate [extracellular space] <=> 2 H+ [cytosol] + Succinate [cytosol]

80. protoheme ferro-lyase (protoporphyrin-forming) (rxn00224_c0), EC 4.99.1.1
   Fe2+ + Protoporphyrin <=> 2 H+ + Heme  (cytosol)

81. D-ribose-5-phosphate aldose-ketose-isomerase (rxn15114_c0), EC 5.3.1.6
   alpha-D-Ribose 5-phosphate <=> D-Ribulose5-phosphate  (cytosol)

82. Pyridoxal 5-phosphate synthase (rxn05144_c0), EC 4.3.3.6
   L-Glutamine + Glyceraldehyde3-phosphate + D-Ribulose5-phosphate => 3 H2O + Phosphate + H+ + L-Glutamate + Pyridoxal phosphate  (cytosol)
   KEGG R07456; MetaNetX MNXR103369

83. isoheptadecanoyl-cardiolipin synthase (rxn10337_c0)
   2 Diisoheptadecanoylphosphatidylglycerol <=> Glycerol + Isoheptadecanoylcardiolipin (B. subtilis)  (cytosol)

84. anteisoheptadecanoyl-cardiolipin synthase (rxn10338_c0)
   2 Dianteisoheptadecanoylphosphatidylglycerol <=> Glycerol + Anteisoheptadecanoylcardiolipin (B. subtilis)  (cytosol)

85. sn-Glycerol-3-phosphate:D-glucose 6-phosphotransferase (rxn15079_c0), EC 2.7.1.142
   Glycerol-3-phosphate + ALPHA-D-GLUCOSE <=> Glycerol + 6-O-phosphonato-alpha-D-glucopyranose  (cytosol)

86. Phosphatidylserine syntase (n-C18:0) (rxn09210_c0), EC 2.7.8.8
   L-Serine + CDP-1,2-dioctadecanoylglycerol => 2 H+ + CMP + phosphatidylserine dioctadecanoyl  (cytosol)

87. Phosphatidylserine decarboxylase (n-C18:0) (rxn09202_c0), EC 4.1.1.65
   2 H+ + phosphatidylserine dioctadecanoyl => CO2 + phosphatidylethanolamine dioctadecanoyl  (cytosol)

88. Phosphatidate phosphatase (n-C18:0) (rxn09067_c0), EC 3.1.3.4
   H2O + 1,2-dioctadecanoyl-sn-glycerol 3-phosphate => Phosphate + H+ + 1,2-Diacyl-sn-glycerol dioctadecanoyl  (cytosol)

89. stearoyl-UDP-glucosyltransferase (monoglucosyl) (rxn10282_c0)
   UDP-glucose + 1,2-Diacyl-sn-glycerol dioctadecanoyl <=> UDP + Monoglucosyl-1,2 distearoylglycerol  (cytosol)

90. stearoyl-UDP-glucosyltransferase (diglucosyl) (rxn10273_c0)
   UDP-glucose + Monoglucosyl-1,2 distearoylglycerol <=> UDP + Diglucosyl-1,2 distearoylglycerol  (cytosol)

91. stearoyl-lipoteichoic acid synthesis (n=24), linked, unsubstituted (rxn10291_c0), EC 2.7.8.12
   24 CDPglycerol + Diglucosyl-1,2 distearoylglycerol <=> 24 H+ + 24 CMP + Stearoyllipoteichoic acid (n=24), linked, unsubstituted  (cytosol)

92. stearoyl-lipoteichoic acid synthesis (n=24), linked, glucose substituted (rxn10300_c0), EC 2.4.1.52
   24 UDP-glucose + Stearoyllipoteichoic acid (n=24), linked, unsubstituted <=> 24 UDP + Stearoyllipoteichoic acid (n=24), linked, glucose substituted  (cytosol)

93. stearoyl-lipoteichoic acid synthesis (n=24), linked, N-acetylglucosamine substituted (rxn10309_c0), EC 2.7.8.-
   24 UDP-N-acetylglucosamine + Stearoyllipoteichoic acid (n=24), linked, unsubstituted <=> 24 UDP + Stearoyllipoteichoic acid (n=24), linked, N-acetyl-D-glucosamine  (cytosol)

94. stearoyl-lipoteichoic acid synthesis (n=24), unlinked, D-alanine substituted (rxn10318_c0)
   24 ATP + 24 D-Alanine + Stearoyllipoteichoic acid (n=24), linked, unsubstituted => 24 PPi + 48 H+ + 24 AMP + Stearoyllipoteichoic acid (n=24), linked, D-alanine substituted  (cytosol)

95. glycerol-3-phosphate acyltransferase (C18:0) (rxn08551_c0), EC 2.3.1.15
   Glycerol-3-phosphate + Octadecanoyl-ACP => ACP + 1-octadecanoyl-sn-glycerol 3-phosphate  (cytosol)

96. Teichoic acid (unsubstituted) export (rxn10194_c0), EC 7.5.2.4, 3.6.3.40
   Peptidoglycan polymer (n-1 subunits) + Prenol-45n teichoic acid <=> H+ + Undecaprenylphosphate + glycerol teichoic acid (n=45), linked, unsubstituted  (cytosol)

97. UDP-N-acetylmuramoyl-L-alanyl-gamma-D-glutamyl-meso-2,6-diaminopimeloyl-D-alanyl-D-alanine:undecaprenyl-phosphate phospho-N-acetylmuramoyl-pentapeptide-transferase (rxn03904_c0), EC 2.7.8.13
   UDP-N-acetylmuramoyl-L-alanyl-D-glutamyl-6-carboxy-L-lysyl-D-alanyl- D-alanine + Undecaprenylphosphate <=> UMP + Undecaprenyl-diphospho-N-acetylmuramoyl-L-alanyl-D-glutamyl-meso-2-6-diaminopimeloyl-D-alanyl-D-alanine  (cytosol)

98. UDP-N-acetyl-D-glucosamine:undecaprenyl-phosphate N-acetyl-D-glucosamine phosphotransferase (rxn08040_c0), EC 2.7.8.33
   UDP-N-acetylglucosamine + Undecaprenylphosphate <=> UMP + Undecaprenyl diphospho N-acetyl-glucosamine  (cytosol)

99. TECA4S (rxn10197_c0)
   H2O + 30 UDP-glucose + 30 UDP-N-acetyl-D-galactosamine <=> 30 H+ + 30 UMP + 30 UDP + tcam  (cytosol)

100. UDP-N-acetyl-D-mannosamine:N-acetyl-beta-D-glucosaminyldiphosphoundecaprenol beta-1,4-N-acetylmannosaminyltransferase (rxn03852_c0), EC 2.4.1.187
   UDP-N-acetyl-D-mannosamine + Undecaprenyl diphospho N-acetyl-glucosamine <=> UDP + N-Acetyl-beta-D-mannosaminyl-1,4-N-acetyl-D- glucosaminyldiphosphoundecaprenol  (cytosol)
   MetaNetX MNXR109685

101. CDP-glycerol:poly(glycerophosphate) glycerophosphotransferase (rxn10192_c0), EC 2.7.8.12
   45 CDPglycerol + N-Acetyl-beta-D-mannosaminyl-1,4-N-acetyl-D- glucosaminyldiphosphoundecaprenol <=> 45 H+ + 45 CMP + Prenol-45n teichoic acid  (cytosol)

102. D-alanine-poly(phosphoribitol) ligase (rxn10191_c0), EC 6.1.1.13
   45 ATP + 45 D-Alanine + Prenol-45n teichoic acid => 45 PPi + 90 H+ + 45 AMP + Prenol-45n teichoic acid-alanine substituted  (cytosol)

103. Teichoic acid (D-alanine substituted) export (rxn10196_c0), EC 7.5.2.4, 3.6.3.40
   Peptidoglycan polymer (n-1 subunits) + Prenol-45n teichoic acid-alanine substituted <=> H+ + Undecaprenylphosphate + glycerol teichoic acid (n=45), linked, D-ala substituted  (cytosol)

104. Teichoic acid (glucose substituted) export (rxn10195_c0), EC 7.5.2.4, 3.6.3.40
   Peptidoglycan polymer (n-1 subunits) + Prenol-45n teichoic acid-glucose substituted <=> H+ + Undecaprenylphosphate + glycerol teichoic acid (n=45), linked, glucose substituted  (cytosol)

105. UDP-4-deoxy-4-formamido-L-arabinose:undecaprenyl-phosphate 4-deoxy-4-formamido-L-arabinosyltransferase (rxn07476_c0), EC 2.4.2.53, 2.7.8.30
   H+ + Undecaprenylphosphate + UDP-L-Ara4FN <=> UDP + Undecaprenyl phosphate alpha-L-Ara4FN  (cytosol)

106. Poly(glycerol-phosphate) alpha-glucosyltransferase (rxn10193_c0), EC 2.4.1.52
   45 UDP-glucose + Prenol-45n teichoic acid <=> 45 UDP + Prenol-45n teichoic acid-glucose substituted  (cytosol)

107. Peptidoglycan subunit synthesis (rxn10199_c0)
   Undecaprenyl-diphospho-N-acetylmuramoyl--N-acetylglucosamine-L-ala-D-glu-meso-2-6-diaminopimeloyl-D-ala-D-ala + Peptidoglycan polymer (n-1 subunits) <=> Bactoprenyl diphosphate + Peptidoglycan polymer (n subunits)  (cytosol)

108. Transport of Fe2+ (rxn08473_c0)
   Fe2+ [extracellular space] + H+ [extracellular space] <=> H+ [cytosol] + Fe2+ [cytosol]
   MetaNetX MNXR99501

109. Na(+)-transporting ATPase (rxn05622_c0), EC 3.6.3.7, 7.2.2.1, 7.2.2.3
   H2O [cytosol] + ATP [cytosol] + Na+ [cytosol] => Phosphate [cytosol] + H+ [cytosol] + ADP [cytosol] + Na+ [extracellular space]
   Genes: Rectum_out_p_ctg_gfa_seq_fa_len_circular_1474439_1471965 or Rectum_out_p_ctg_gfa_seq_fa_len_circular_553139_555778
   MetaNetX MNXR101802

110. Mercury (Hg+2) ABC transporter (periplasm) (rxn08715_c0)
   H2O [cytosol] + ATP [cytosol] + Hg2+ [cytosol] => Phosphate [cytosol] + H+ [cytosol] + ADP [cytosol] + Hg2+ [extracellular space]
   Genes: Rectum_out_p_ctg_gfa_seq_fa_len_circular_703339_705099 or Rectum_out_p_ctg_gfa_seq_fa_len_circular_705339_707543

111. K(+)-importing ATPase (rxn08762_c0), EC 3.6.3.10, 3.6.3.12, 7.2.2.d
   H2O [cytosol] + ATP [cytosol] + K+ [extracellular space] => Phosphate [cytosol] + H+ [cytosol] + ADP [cytosol] + K+ [cytosol]
   Genes: Rectum_out_p_ctg_gfa_seq_fa_len_circular_1474439_1471962 or Rectum_out_p_ctg_gfa_seq_fa_len_circular_553088_555691
   MetaNetX MNXR100657

112. Mg2+-importing ATPase (rxn08924_c0), EC 3.6.3.2, 7.2.2.m
   H2O [cytosol] + ATP [cytosol] + Mg [extracellular space] => Phosphate [cytosol] + H+ [cytosol] + ADP [cytosol] + Mg [cytosol]
   Genes: Rectum_out_p_ctg_gfa_seq_fa_len_circular_1474439_1471962 or Rectum_out_p_ctg_gfa_seq_fa_len_circular_553139_555778
   MetaNetX MNXR101505

113. magnesium (Mg+2) transport in/out via proton antiport (periplasm) (rxn08921_c0)
   2 H+ [cytosol] + Mg [extracellular space] <=> 2 H+ [extracellular space] + Mg [cytosol]

114. Lead (Pb+2) ABC transporter (rxn10344_c0)
   H2O [cytosol] + ATP [cytosol] + Pb [cytosol] => Phosphate [cytosol] + H+ [cytosol] + ADP [cytosol] + Pb [extracellular space]
   Genes: Rectum_out_p_ctg_gfa_seq_fa_len_circular_703339_705099 or Rectum_out_p_ctg_gfa_seq_fa_len_circular_705339_707543

115. H+/K+ gastric/non-gastric P-ATPase and ABC ATPase (rxn10558_c0)
   H2O [cytosol] + ATP [cytosol] + K+ [extracellular space] => Phosphate [cytosol] + ADP [cytosol] + H+ [extracellular space] + K+ [cytosol]
   Genes: Rectum_out_p_ctg_gfa_seq_fa_len_circular_1474439_1471962 or Rectum_out_p_ctg_gfa_seq_fa_len_circular_553088_555691
   MetaNetX MNXR100657

116. Na+/K+-exchanging ATPase (rxn10578_c0)
   H2O [cytosol] + ATP [cytosol] + Na+ [cytosol] + K+ [extracellular space] => Phosphate [cytosol] + H+ [cytosol] + ADP [cytosol] + Na+ [extracellular space] + K+ [cytosol]
   Genes: Rectum_out_p_ctg_gfa_seq_fa_len_circular_1474439_1471962 or Rectum_out_p_ctg_gfa_seq_fa_len_circular_553088_555691

117. ATP phosphohydrolase (polar-amino-acid-importing) (rxn10862_c0), EC 3.6.3.21
   H2O [cytosol] + ATP [cytosol] + Glycine [extracellular space] => Phosphate [cytosol] + H+ [cytosol] + ADP [cytosol] + Glycine [cytosol]
   Genes: Rectum_out_p_ctg_gfa_seq_fa_len_circular_607479_610850

118. Glycine:oxaloacetate aminotransferase (rxn00276_c0), EC 2.6.1.35
   Glycine + Oxaloacetate <=> Glyoxalate + L-Aspartate  (cytosol)
   KEGG R00373; MetaNetX MNXR106494

119. Glycolate:NADP+ oxidoreductase (rxn00324_c0), EC 1.1.1.26
   NADP + Glycolate <=> H+ + NADPH + Glyoxalate  (cytosol)
   KEGG R00465; MetaNetX MNXR100332

120. Carbamoyl-phosphate:L-aspartate carbamoyltransferase (rxn01018_c0), EC 2.1.3.2
   L-Aspartate + Carbamoylphosphate <=> Phosphate + H+ + N-Carbamoyl-L-aspartate  (cytosol)
   KEGG R01397; MetaNetX MNXR96080

121. L-aspartate:NADP+ oxidoreductase (deaminating) (rxn05117_c0), EC 1.4.1.21
   NADP + L-Aspartate => 2 H+ + NADPH + Iminoaspartate  (cytosol)
   KEGG R07407; MetaNetX MNXR96090

122. acetyl-phosphate ammonia:thioredoxin disulfide oxidoreductase(glycine-forming) (rxn11676_c0), EC 1.21.4.2
   Phosphate + H+ + Glycine + trdrd => H2O + Acetylphosphate + NH3 + trdox  (cytosol)
   KEGG R07226; MetaNetX MNXR110913

123. NADPH:oxidized-thioredoxin oxidoreductase (rxn05289_c0), EC 1.8.1.9, 1.6.4.5
   H+ + NADPH + trdox => NADP + trdrd  (cytosol)
   KEGG R02016; MetaNetX MNXR104766

124. Taurcholate via ABC system (vacuolar) (rxn13403_c0)
   H2O [cytosol] + ATP [cytosol] + Taurocholate [extracellular space] => Phosphate [cytosol] + H+ [cytosol] + ADP [cytosol] + Taurocholate [cytosol]
   Genes: Rectum_out_p_ctg_gfa_seq_fa_len_circular_607479_610850

125. H2Ot5 (rxn05319_c0)
   H2O [extracellular space] <=> H2O [cytosol]
   MetaNetX MNXR98641

126. Ammonia transport via diffusion (rxn05466_c0)
   NH3 [extracellular space] <=> NH3 [cytosol]
   MetaNetX MNXR101950

127. CO2 transporter via diffusion (rxn05467_c0)
   CO2 [extracellular space] <=> CO2 [cytosol]
   MetaNetX MNXR96810

128. O2 transport via diffusion (rxn05468_c0)
   O2 [extracellular space] <=> O2 [cytosol]
   MetaNetX MNXR102090

129. acetate reversible transport via proton symport (rxn05488_c0), EC 2.A.1.13.-
   H+ [extracellular space] + Acetate [extracellular space] <=> H+ [cytosol] + Acetate [cytosol]
   MetaNetX MNXR95429

130. propionate transp or t in via proton symp or t (rxn05634_c0), EC 2.A.20.-.-
   H+ [extracellular space] + Propionate [extracellular space] <=> H+ [cytosol] + Propionate [cytosol]

131. Propanoate:CoA ligase (ADP-forming) (rxn00669_c0), EC 6.2.1.13
   ATP + CoA + Propionate <=> Phosphate + ADP + Propionyl-CoA  (cytosol)
   KEGG R00920; MetaNetX MNXR106752

132. Urea transport via facilitate diffusion (rxn05667_c0)
   Urea [extracellular space] <=> Urea [cytosol]
   MetaNetX MNXR105156

133. (R)-Propane-1,2-diol transport via diffusion (extracellular to periplasm) (rxn07919_c0)
   (R)-1,2-Propanediol [cytosol] <=> (R)-1,2-Propanediol [extracellular space]
   MetaNetX MNXR94683

134. (S)-Propane-1,2-diol transport via diffusion (extracellular to periplasm) (rxn07921_c0)
   1,2-Propanediol [cytosol] <=> 1,2-Propanediol [extracellular space]

135. Cyanide transport via diffusion (extracellular to periplasm) (rxn08276_c0)
   HCN [cytosol] <=> HCN [extracellular space]

136. Dimethyl sulfoxide transport via diffusion (extracellular to periplasm) (rxn08358_c0)
   DMSO [cytosol] <=> DMSO [extracellular space]
   MetaNetX MNXR97533

137. Dimethyl sulfide transport via diffusion (extracellular to periplasm) (rxn08359_c0)
   Methyl sulfide [cytosol] <=> Methyl sulfide [extracellular space]

138. ethanol transport via diffusion (extracellular to periplasm) (rxn08428_c0)
   Ethanol [cytosol] <=> Ethanol [extracellular space]
   MetaNetX MNXR97980

139. Glyceraldehyde transport via diffusion (extracellular to periplasm) (rxn08635_c0)
   D-Glyceraldehyde [cytosol] <=> D-Glyceraldehyde [extracellular space]

140. hydrogen peroxide transport via diffusion (external) (rxn08685_c0)
   H2O2 [cytosol] <=> H2O2 [extracellular space]
   MetaNetX MNXR98640

141. Indole transport via diffusion (extracellular to periplasm) (rxn08751_c0)
   indol [cytosol] <=> indol [extracellular space]
   MetaNetX MNXR100836

142. molybdate transport via diffusion (extracellular to periplasm) (rxn08956_c0)
   Molybdate [cytosol] <=> Molybdate [extracellular space]

143. nitrious oxide transport via diffusion (extracellular to periplasm) (rxn08966_c0)
   Nitrous oxide [cytosol] <=> Nitrous oxide [extracellular space]

144. nitric oxide transport via diffusion (extracellular to periplasm) (rxn09008_c0)
   NO [cytosol] <=> NO [extracellular space]

145. propanal transport via diffusion (extracellular to periplasm) (rxn09169_c0)
   Propanal [cytosol] <=> Propanal [extracellular space]

146. Trimethylamine N-oxide transport via diffusion (extracellular to periplasm) (rxn09317_c0)
   (CH3)3NO [cytosol] <=> (CH3)3NO [extracellular space]

147. Methanethiol Transport (rxn10470_c0)
   MTTL [extracellular space] <=> MTTL [cytosol]

148. Methane Transport (rxn10471_c0)
   Methane [extracellular space] <=> Methane [cytosol]
   MetaNetX MNXR96664

149. CO transporter via diffusion (rxn10480_c0)
   H+ [extracellular space] + CO [cytosol] <=> H+ [cytosol] + CO [extracellular space]
   MetaNetX MNXR96863

150. Methanol diffusion (rxn10570_c0)
   Methanol [extracellular space] <=> Methanol [cytosol]
   MetaNetX MNXR101464